Glucosinolate biosynthesis in an organism or community that the file does not name
Subsystem of Muricauda_eckloniae (AuReMe/HoloInteract), a genome-scale metabolic model of an organism or community that the file does not name. It holds 5 reactions and 2 genes.
The model file names no subsystems; reactions are grouped by the subsystem or pathway that their identifiers have in BiGG, VMH, KEGG or MetaCyc, so a group may be only a fragment of its pathway.

1. 3-(7'-methylthio)heptylmalate oxidoreductase (decarboxylating)
   3-[(7'-methylsulfanyl)heptyl]malate + NAD+ -> 10-(methylsulfanyl)-2-oxodecanoate + CO2 + NADH  (cytosol)
   Genes: (BSI__Clin_U_DA1__k141_137024_547) or (BSI__Clin_U_DA1__k141_145764_5)

2. 3-(6'-methylthio)hexylmalate oxidoreductase (decarboxylating)
   3-[(6'-methylsulfanyl)hexyl]malate + NAD+ -> 9-(methylsulfanyl)-2-oxononanoate + CO2 + NADH  (cytosol)
   Genes: (BSI__Clin_U_DA1__k141_137024_547) or (BSI__Clin_U_DA1__k141_145764_5)

3. 3-(5'-methylthio)pentylmalate oxidoreductase (decarboxylating)
   3-[(5'-methylsulfanyl)pentyl]malate + NAD+ -> 8-(methylsulfanyl)-2-oxooctanoate + CO2 + NADH  (cytosol)
   Genes: (BSI__Clin_U_DA1__k141_137024_547) or (BSI__Clin_U_DA1__k141_145764_5)

4. 3-(4'-methylthio)butylmalate oxidoreductase (decarboxylating)
   3-[(4'-methylsulfanyl)butyl]malate + NAD+ -> 7-(methylsulfanyl)-2-oxoheptanoate + CO2 + NADH  (cytosol)
   Genes: (BSI__Clin_U_DA1__k141_137024_547) or (BSI__Clin_U_DA1__k141_145764_5)

5. 3-(3'-methylthio)propylmalate oxidoreductase (decarboxylating)
   3-[(3'-methylsulfanyl)propyl]malate + NAD+ -> 6-(methylsulfanyl)-2-oxohexanoate + CO2 + NADH  (cytosol)
   Genes: (BSI__Clin_U_DA1__k141_137024_547) or (BSI__Clin_U_DA1__k141_145764_5)

Genes: BSI__Clin_U_DA1__k141_137024_547, BSI__Clin_U_DA1__k141_145764_5